Metabolic pathways - Selenomonas oralis ATCC 33150
KEGG pathway sora01100
Organism: Selenomonas oralis ATCC 33150 (Prokaryotes > Bacteria > other Bacillota > Selenomonadales)
Derived from the reference map by orthology, which does not show that the pathway is active here.
Only part of this genome's gene assignments is listed here.
Class: Pathway map

## UDP-GlcNAc biosynthesis, prokaryotes, Fru-6P => UDP-GlcNAc (module M00909, complete in this genome)
Step 1: D-Fructose 6-phosphate <=> D-Glucosamine 6-phosphate. Reaction R00768.
Step 2: D-Glucosamine 6-phosphate <=> alpha-D-Glucosamine 1-phosphate. Reaction R02060.
Step 3: alpha-D-Glucosamine 1-phosphate <=> N-Acetyl-alpha-D-glucosamine 1-phosphate. Acetyl-CoA + alpha-D-Glucosamine 1-phosphate <=> CoA + N-Acetyl-alpha-D-glucosamine 1-phosphate (R05332, EC 2.3.1.157). Catalysed by bifunctional UDP-N-acetylglucosamine pyrophosphorylase / glucosamine-1-phosphate N-acetyltransferase: glmU (ACRTGH_08680).
Step 4: N-Acetyl-alpha-D-glucosamine 1-phosphate <=> UDP-N-acetyl-alpha-D-glucosamine. UTP + N-Acetyl-alpha-D-glucosamine 1-phosphate <=> Diphosphate + UDP-N-acetyl-alpha-D-glucosamine (R00416, EC 2.7.7.23). Catalysed by bifunctional UDP-N-acetylglucosamine pyrophosphorylase / glucosamine-1-phosphate N-acetyltransferase: glmU.

## Further reactions
- Acetyl-[acyl-carrier protein] + Malonyl-[acyl-carrier protein] <=> Acetoacetyl-[acp]. Acetyl-[acyl-carrier protein] + Malonyl-[acyl-carrier protein] <=> Acetoacetyl-[acp] + CO2 + Acyl-carrier protein (R04355, EC 2.3.1.179). Catalysed by 3-oxoacyl-[acyl-carrier-protein] synthase II: fabF (ACRTGH_00465).
- Butyryl-[acp] + Malonyl-[acyl-carrier protein] <=> 3-Oxohexanoyl-[acp]. Butyryl-[acp] + Malonyl-[acyl-carrier protein] <=> 3-Oxohexanoyl-[acp] + CO2 + Acyl-carrier protein (R04952, EC 2.3.1.179). Catalysed by 3-oxoacyl-[acyl-carrier-protein] synthase II: fabF.
- Hexanoyl-[acp] + Malonyl-[acyl-carrier protein] <=> 3-Oxooctanoyl-[acp]. Hexanoyl-[acp] + Malonyl-[acyl-carrier protein] <=> 3-Oxooctanoyl-[acp] + CO2 + Acyl-carrier protein (R04957, EC 2.3.1.179). Catalysed by 3-oxoacyl-[acyl-carrier-protein] synthase II: fabF.
- Octanoyl-[acp] + Malonyl-[acyl-carrier protein] <=> 3-Oxodecanoyl-[acp]. Octanoyl-[acp] + Malonyl-[acyl-carrier protein] <=> 3-Oxodecanoyl-[acp] + CO2 + Acyl-carrier protein (R04960, EC 2.3.1.179). Catalysed by 3-oxoacyl-[acyl-carrier-protein] synthase II: fabF.
- Decanoyl-[acp] + Malonyl-[acyl-carrier protein] <=> 3-Oxododecanoyl-[acp]. Decanoyl-[acp] + Malonyl-[acyl-carrier protein] <=> 3-Oxododecanoyl-[acp] + CO2 + Acyl-carrier protein (R04963, EC 2.3.1.179). Catalysed by 3-oxoacyl-[acyl-carrier-protein] synthase II: fabF.
- Dodecanoyl-[acyl-carrier protein] + Malonyl-[acyl-carrier protein] <=> 3-Oxotetradecanoyl-[acp]. Dodecanoyl-[acyl-carrier protein] + Malonyl-[acyl-carrier protein] <=> 3-Oxotetradecanoyl-[acp] + CO2 + Acyl-carrier protein (R04726, EC 2.3.1.179). Catalysed by 3-oxoacyl-[acyl-carrier-protein] synthase II: fabF.
- Tetradecanoyl-[acp] + Malonyl-[acyl-carrier protein] <=> 3-Oxohexadecanoyl-[acp]. Tetradecanoyl-[acp] + Malonyl-[acyl-carrier protein] <=> 3-Oxohexadecanoyl-[acp] + CO2 + Acyl-carrier protein (R04968, EC 2.3.1.179). Catalysed by 3-oxoacyl-[acyl-carrier-protein] synthase II: fabF.
- Fumarate <=> (S)-Malate. (S)-Malate <=> Fumarate + H2O (R01082, EC 4.2.1.2). Catalysed by fumarate hydratase, class II: fumC (ACRTGH_07475).
- Succinate <=> Succinyl-CoA. ATP + Succinate + CoA <=> ADP + Orthophosphate + Succinyl-CoA (R00405, EC 6.2.1.5). Catalysed by succinyl-CoA synthetase alpha subunit: sucD (ACRTGH_07580).
- 6-(Hydroxymethyl)-7,8-dihydropterin <=> Dihydropteroate. 6-(Hydroxymethyl)-7,8-dihydropterin + 4-Aminobenzoate <=> Dihydropteroate + H2O (R03066, EC 2.5.1.15). Catalysed by dihydropteroate synthase: folP (ACRTGH_01445).
- 6-Hydroxymethyl-7,8-dihydropterin diphosphate <=> Dihydropteroate. 6-Hydroxymethyl-7,8-dihydropterin diphosphate + 4-Aminobenzoate <=> Diphosphate + Dihydropteroate (R03067, EC 2.5.1.15). Catalysed by dihydropteroate synthase: folP.
- L-Methionine <=> S-Adenosyl-L-methionine. Orthophosphate + Diphosphate + S-Adenosyl-L-methionine <=> ATP + L-Methionine + H2O (R00177, EC 2.5.1.6). Catalysed by S-adenosylmethionine synthetase: metK (ACRTGH_11495).
- Cobalt-sirohydrochlorin <=> Cobalt-factor III. Cobalt-sirohydrochlorin + S-Adenosyl-L-methionine <=> Cobalt-factor III + S-Adenosyl-L-homocysteine (R05808, EC 2.1.1.151). Catalysed by precorrin-2/cobalt-factor-2 C20-methyltransferase: cobI (ACRTGH_11860).
- Cobalt-precorrin 5B <=> Cobalt-precorrin 6. Cobalt-precorrin 5B + S-Adenosyl-L-methionine <=> Cobalt-precorrin 6 + S-Adenosyl-L-homocysteine (R07773, EC 2.1.1.195). Catalysed by cobalt-precorrin-5B (C1)-methyltransferase: cbiD (ACRTGH_11345).
- 2-(Formamido)-N1-(5'-phosphoribosyl)acetamidine <=> Aminoimidazole ribotide. ATP + 2-(Formamido)-N1-(5'-phosphoribosyl)acetamidine <=> ADP + Orthophosphate + Aminoimidazole ribotide (R04208, EC 6.3.3.1). Catalysed by phosphoribosylformylglycinamidine cyclo-ligase: purM (ACRTGH_09380).
- D-Fructose 6-phosphate <=> D-Fructose 1,6-bisphosphate. ATP + D-Fructose 6-phosphate <=> ADP + D-Fructose 1,6-bisphosphate (R00756, EC 2.7.1.11). Catalysed by ATP-dependent phosphofructokinase / diphosphate-dependent phosphofructokinase: pfp (ACRTGH_10130).
- Phosphoenolpyruvate <=> Pyruvate. ATP + Pyruvate <=> ADP + Phosphoenolpyruvate (R00200, EC 2.7.1.40). Catalysed by pyruvate kinase: pyk (ACRTGH_03405).
- Precorrin 2 <=> Precorrin 3A. S-Adenosyl-L-methionine + Precorrin 2 <=> S-Adenosyl-L-homocysteine + Precorrin 3A + H+ (R03948, EC 2.1.1.130). Catalysed by precorrin-2/cobalt-factor-2 C20-methyltransferase: cobI.
- 3-(Imidazol-4-yl)-2-oxopropyl phosphate <=> L-Histidinol phosphate. L-Histidinol phosphate + 2-Oxoglutarate <=> 3-(Imidazol-4-yl)-2-oxopropyl phosphate + L-Glutamate (R03243, EC 2.6.1.9). Catalysed by histidinol-phosphate aminotransferase: hisC (ACRTGH_06205).
- UDP-2,3-bis(3-hydroxytetradecanoyl)glucosamine + Lipid X <=> Lipid A disaccharide. UDP-2,3-bis(3-hydroxytetradecanoyl)glucosamine + Lipid X <=> UDP + Lipid A disaccharide (R04606, EC 2.4.1.182). Catalysed by lipid-A-disaccharide synthase: lpxB (ACRTGH_01635).
- L-Glutamate <=> L-Glutamyl-tRNA(Glu). tRNA(Glu) + L-Glutamate + ATP <=> L-Glutamyl-tRNA(Glu) + Diphosphate + AMP (R05578, EC 6.1.1.17). Catalysed by glutamyl-tRNA synthetase: gltX (ACRTGH_03925).
- L-Glutamyl-tRNA(Glu) <=> (S)-4-Amino-5-oxopentanoate. L-Glutamyl-tRNA(Glu) + NADPH + H+ <=> (S)-4-Amino-5-oxopentanoate + tRNA(Glu) + NADP+ (R04109, EC 1.2.1.70). Catalysed by glutamyl-tRNA reductase: hemA (ACRTGH_06510).
- Malonyl-[acp] methyl ester <=> 3-Ketoglutaryl-[acp] methyl ester. Malonyl-[acp] methyl ester + Malonyl-[acyl-carrier protein] <=> 3-Ketoglutaryl-[acp] methyl ester + CO2 + Acyl-carrier protein (R10115, EC 2.3.1.179). Catalysed by 3-oxoacyl-[acyl-carrier-protein] synthase II: fabF.
- Glutaryl-[acp] methyl ester <=> 3-Ketopimeloyl-[acp] methyl ester. Glutaryl-[acp] methyl ester + Malonyl-[acyl-carrier protein] <=> 3-Ketopimeloyl-[acp] methyl ester + CO2 + Acyl-carrier protein (R10119, EC 2.3.1.179). Catalysed by 3-oxoacyl-[acyl-carrier-protein] synthase II: fabF.
- (2S,4S)-4-Hydroxy-2,3,4,5-tetrahydrodipicolinate <=> 2,3,4,5-Tetrahydrodipicolinate. 2,3,4,5-Tetrahydrodipicolinate + NAD+ + H2O <=> (2S,4S)-4-Hydroxy-2,3,4,5-tetrahydrodipicolinate + NADH + H+ (R04198, EC 1.17.1.8). Catalysed by 4-hydroxy-tetrahydrodipicolinate reductase: dapB (ACRTGH_09985).
- (2S,4S)-4-Hydroxy-2,3,4,5-tetrahydrodipicolinate <=> 2,3,4,5-Tetrahydrodipicolinate. 2,3,4,5-Tetrahydrodipicolinate + NADP+ + H2O <=> (2S,4S)-4-Hydroxy-2,3,4,5-tetrahydrodipicolinate + NADPH + H+ (R04199, EC 1.17.1.8). Catalysed by 4-hydroxy-tetrahydrodipicolinate reductase: dapB.
- LL-2,6-Diaminoheptanedioate <=> meso-2,6-Diaminoheptanedioate (R02735, EC 5.1.1.7). Catalysed by diaminopimelate epimerase: dapF (ACRTGH_05865).
- Deamino-NAD+ <=> NAD+. ATP + Deamino-NAD+ + L-Glutamine + H2O <=> AMP + Diphosphate + NAD+ + L-Glutamate (R00257, EC 6.3.5.1). Catalysed by NAD+ synthase (glutamine-hydrolysing): nadE (ACRTGH_09960).
- N-Acetyl-L-glutamate 5-phosphate <=> N-Acetyl-L-glutamate 5-semialdehyde. N-Acetyl-L-glutamate 5-semialdehyde + Orthophosphate + NADP+ <=> N-Acetyl-L-glutamate 5-phosphate + NADPH + H+ (R03443, EC 1.2.1.38). Catalysed by N-acetyl-gamma-glutamyl-phosphate reductase: argC (ACRTGH_09425).
- 7-Carboxy-7-carbaguanine <=> 7-Cyano-7-carbaguanine. 2 ATP + Ammonia + 7-Carboxy-7-carbaguanine <=> 2 AMP + 2 Diphosphate + 7-Cyano-7-carbaguanine (R09978, EC 6.3.4.20). Catalysed by 7-cyano-7-deazaguanine synthase: queC (ACRTGH_11050).
- 2-Dehydro-3-deoxy-D-arabino-heptonate 7-phosphate <=> 3-Dehydroquinate. 2-Dehydro-3-deoxy-D-arabino-heptonate 7-phosphate <=> 3-Dehydroquinate + Orthophosphate (R03083, EC 4.2.3.4). Catalysed by 3-dehydroquinate synthase: aroB (ACRTGH_00610).
- Orotate + 5-Phospho-alpha-D-ribose 1-diphosphate <=> Orotidine 5'-phosphate. Orotidine 5'-phosphate + Diphosphate <=> Orotate + 5-Phospho-alpha-D-ribose 1-diphosphate (R01870, EC 2.4.2.10). Catalysed by orotate phosphoribosyltransferase: pyrE (ACRTGH_10810).
- L-Threonine <=> 2-Oxobutanoate. L-Threonine <=> 2-Oxobutanoate + Ammonia (R00996, EC 4.3.1.19). Catalysed by threonine dehydratase: ilvA (ACRTGH_04180).
- L-Tyrosine <=> 3-(4-Hydroxyphenyl)pyruvate. L-Tyrosine + 2-Oxoglutarate <=> 3-(4-Hydroxyphenyl)pyruvate + L-Glutamate (R00734, EC 2.6.1.9). Catalysed by histidinol-phosphate aminotransferase: hisC.
- L-Serine <=> Pyruvate. L-Serine <=> Pyruvate + Ammonia (R00220, EC 4.3.1.19). Catalysed by threonine dehydratase: ilvA.
- Xanthosine 5'-phosphate <=> GMP. ATP + Xanthosine 5'-phosphate + Ammonia <=> AMP + Diphosphate + GMP (R01230, EC 6.3.5.2). Catalysed by GMP synthase (glutamine-hydrolysing): guaA (ACRTGH_00375).
- Xanthosine 5'-phosphate <=> GMP. ATP + Xanthosine 5'-phosphate + L-Glutamine + H2O <=> AMP + Diphosphate + GMP + L-Glutamate (R01231, EC 6.3.5.2). Catalysed by GMP synthase (glutamine-hydrolysing): guaA.
- UDP-alpha-D-galactose <=> UDP-glucose. UDP-glucose <=> UDP-alpha-D-galactose (R00291, EC 5.1.3.2). Catalysed by UDP-glucose 4-epimerase: galE (ACRTGH_05020).
- Phenylpyruvate <=> L-Phenylalanine. L-Phenylalanine + 2-Oxoglutarate <=> Phenylpyruvate + L-Glutamate (R00694, EC 2.6.1.9). Catalysed by histidinol-phosphate aminotransferase: hisC.
- Ubiquinone + NADH + H+ => Ubiquinol + NAD+. Ubiquinone + NADH + H+ + 4 H+ <=> Ubiquinol + NAD+ + 4 H+ (R11945, EC 7.1.1.2). Catalysed by NADH-quinone oxidoreductase subunit H: nuoH (ACRTGH_02925); NADH-quinone oxidoreductase subunit L: nuoL (ACRTGH_02905).
- Malonyl-[acyl-carrier protein] + Hexadecanoyl-[acp] <=> 3-Oxostearoyl-[acp]. Hexadecanoyl-[acp] + Malonyl-[acyl-carrier protein] <=> 3-Oxostearoyl-[acp] + Acyl-carrier protein + CO2 (R07762, EC 2.3.1.179). Catalysed by 3-oxoacyl-[acyl-carrier-protein] synthase II: fabF.
- Phosphoenolpyruvate <=> Pyruvate. Nucleoside triphosphate + Pyruvate <=> NDP + Phosphoenolpyruvate (R02320, EC 2.7.1.40). Catalysed by pyruvate kinase: pyk.
- Itaconate <=> Itaconyl-CoA. ATP + Itaconate + CoA <=> ADP + Orthophosphate + Itaconyl-CoA (R02404, EC 6.2.1.5). Catalysed by succinyl-CoA synthetase alpha subunit: sucD.
- D-Fructose 6-phosphate <=> D-Fructose 1,6-bisphosphate. Diphosphate + D-Fructose 6-phosphate <=> Orthophosphate + D-Fructose 1,6-bisphosphate (R00764, EC 2.7.1.90). Catalysed by ATP-dependent phosphofructokinase / diphosphate-dependent phosphofructokinase: pfp.
- GDP <=> GTP. GTP + Pyruvate <=> GDP + Phosphoenolpyruvate (R00430, EC 2.7.1.40). Catalysed by pyruvate kinase: pyk.
- Guanine <=> GMP. GMP + Diphosphate <=> Guanine + 5-Phospho-alpha-D-ribose 1-diphosphate (R01229, EC 2.4.2.8). Catalysed by hypoxanthine phosphoribosyltransferase: hpt (ACRTGH_01330).
- Xanthine <=> Xanthosine 5'-phosphate. Xanthosine 5'-phosphate + Diphosphate <=> Xanthine + 5-Phospho-alpha-D-ribose 1-diphosphate (R02142, EC 2.4.2.8). Catalysed by hypoxanthine phosphoribosyltransferase: hpt.
- dATP <=> dADP. dATP + Pyruvate <=> dADP + Phosphoenolpyruvate (R01138, EC 2.7.1.40). Catalysed by pyruvate kinase: pyk.
- IMP <=> Hypoxanthine. IMP + Diphosphate <=> Hypoxanthine + 5-Phospho-alpha-D-ribose 1-diphosphate (R01132, EC 2.4.2.8). Catalysed by hypoxanthine phosphoribosyltransferase: hpt.
- dGDP <=> dGTP. dGTP + Pyruvate <=> dGDP + Phosphoenolpyruvate (R01858, EC 2.7.1.40). Catalysed by pyruvate kinase: pyk.
- D-Tagatose 6-phosphate <=> D-Tagatose 1,6-bisphosphate. D-Tagatose 6-phosphate + ATP <=> D-Tagatose 1,6-bisphosphate + ADP (R03236, EC 2.7.1.11). Catalysed by ATP-dependent phosphofructokinase / diphosphate-dependent phosphofructokinase: pfp.
- Glutaminyl-tRNA <=> L-Glutamyl-tRNA(Gln). Glutaminyl-tRNA + L-Glutamate + Orthophosphate + ADP <=> L-Glutamyl-tRNA(Gln) + L-Glutamine + ATP + H2O (R03905, EC 6.3.5.7). Catalysed by aspartyl-tRNA(Asn)/glutamyl-tRNA(Gln) amidotransferase subunit B: gatB (ACRTGH_09925).
- Acyl-[acyl-carrier protein] + Malonyl-[acyl-carrier protein] <=> 3-Oxoacyl-[acyl-carrier protein] + CO2 + Acyl-carrier protein (R02768, EC 2.3.1.179). Catalysed by 3-oxoacyl-[acyl-carrier-protein] synthase II: fabF.

## Other genes on the map
- atpA (ACRTGH_07885): F-type H+/Na+-transporting ATPase subunit alpha [K02111; EC 7.1.2.2, 7.2.2.1]

## Modules complete in this genome
- Isoleucine biosynthesis, threonine => 2-oxobutanoate => isoleucine (M00570)
- F-type ATPase, prokaryotes and chloroplasts (M00157)
- UDP-GlcNAc biosynthesis, prokaryotes, Fru-6P => UDP-GlcNAc (M00909)
